iPicre1230 (pnnl/p_celeri_GEM): glycan metabolism
Organism: an organism or community that the file does not name
29 reactions and 33 genes.

reaction | equation | compartment | EC | gene rule | PMID
prolyl_4-hydroxylase | 2-Oxoglutarate + O2 + L-Proline → trans-4-Hydroxy-L-proline (protein-linked) + CO2 + Succinate | cytosol | 1.14.11, 1.14.11.2 | Pren_g09825 or Pren_g02168 or Pren_g09123 or Pren_g02741 or Pren_g12122 or Pren_g09825 or Pren_g02168 or Pren_g09123 or Pren_g02741 or Pren_g12122 or Pren_g09825 or Pren_g02168 or Pren_g09123 or Pren_g02741 or Pren_g12122 or Pren_g09825 or Pren_g09123 or Pren_g02741 or Pren_g12122 or Pren_g09825 or Pren_g09123 or Pren_g02741 or Pren_g12122 or Pren_g00387 | -
Glycosylasparaginase,_lysosomal | H2O + N-Acetyl-beta-D-glucosaminyl-1,2-alpha-D-mannosyl-1,3-(N-acetyl-beta-D-glucosaminyl-1,2-alpha-D-mannosyl-1,6)-(N-acetyl-beta-D-glucosaminyl-1,4)-beta-D-mannosyl-1,4-N-acetyl-beta-D-glucosaminyl-R → Asn[x] Ser Thr + N2m2nmasn | compartment l | - | Pren_g05761 | -
mannosyl-oligosaccharide 1,2-alpha-mannosidase (asnglcnacglcnacman(man(manman)man)manmanman) | Asn(-b1)GlcNAc(4-b1)GlcNAc(4-b1)Man[(6-a1)Man[(6-a1)Man(2-a1)Man](3-a1)Man(2-a1)Man](3-a1)Man(2-a1)Man(2-a1)Man + H2O → Asn(-b1)GlcNAc(4-b1)GlcNAc(4-b1)Man[(6-a1)Man[(6-a1)Man(2-a1)Man](3-a1)Man](3-a1)Man(2-a1)Man(2-a1)Man + D-Mannose | cytosol | - | Pren_g09625 or Pren_g04437 | -
chitobiosyldiphosphodolichol_beta-mannosyltransferase | PP-Dol(-a1)GlcNAc(4-b1)GlcNAc + GDP-D-mannose → PP-Dol(-a1)GlcNAc(4-b1)GlcNAc(4-b1)Man + GDP | cytosol | - | Pren_g10801 or Pren_g09243 | -
alpha-1,3-mannosyltransferase_(doldpglcnacglcnacmanman) | PP-Dol(-a1)GlcNAc(4-b1)GlcNAc(4-b1)Man + GDP-D-mannose → PP-Dol(-a1)GlcNAc(4-b1)GlcNAc(4-b1)Man(3-a1)Man + GDP | cytosol | - | Pren_g09894 | -
alpha-1,6-mannosyltransferase_(doldpglcnacglcnacman(man)man) | PP-Dol(-a1)GlcNAc(4-b1)GlcNAc(4-b1)Man(3-a1)Man + GDP-D-mannose → PP-Dol(-a1)GlcNAc(4-b1)GlcNAc(4-b1)Man[(6-a1)Man](3-a1)Man + GDP | cytosol | - | Pren_g09894 | -
alpha-1,2-mannosyltransferase_(doldpglcnacglcnacman(man)manman) | PP-Dol(-a1)GlcNAc(4-b1)GlcNAc(4-b1)Man[(6-a1)Man](3-a1)Man + GDP-D-mannose → PP-Dol(-a1)GlcNAc(4-b1)GlcNAc(4-b1)Man[(6-a1)Man](3-a1)Man(2-a1)Man + GDP | cytosol | - | Pren_g07863 | -
alpha-1,2-mannosyltransferase_(doldpglcnacglcnacman(man)manmanman) | PP-Dol(-a1)GlcNAc(4-b1)GlcNAc(4-b1)Man[(6-a1)Man](3-a1)Man(2-a1)Man + GDP-D-mannose → PP-Dol(-a1)GlcNAc(4-b1)GlcNAc(4-b1)Man[(6-a1)Man](3-a1)Man(2-a1)Man(2-a1)Man + GDP | cytosol | - | Pren_g07863 | -
dolichyl-phosphate-mannose-glycolipid alpha-mannosyltransferase (doldpglcnacglcnacman(manman)manmanman) | PP-Dol(-a1)GlcNAc(4-b1)GlcNAc(4-b1)Man[(6-a1)Man](3-a1)Man(2-a1)Man(2-a1)Man + Dolichyl phosphate D-mannose → PP-Dol(-a1)GlcNAc(4-b1)GlcNAc(4-b1)Man[(6-a1)Man(3-a1)Man](3-a1)Man(2-a1)Man(2-a1)Man + Dolichol phosphate | cytosol | - | Pren_g05225 and Pren_g11516 | -
alpha-1,2-mannosyltransferase_(doldpglcnacglcnacman(manmanman)manmanman) | PP-Dol(-a1)GlcNAc(4-b1)GlcNAc(4-b1)Man[(6-a1)Man(3-a1)Man](3-a1)Man(2-a1)Man(2-a1)Man + Dolichyl phosphate D-mannose → PP-Dol(-a1)GlcNAc(4-b1)GlcNAc(4-b1)Man[(6-a1)Man(3-a1)Man(2-a1)Man](3-a1)Man(2-a1)Man(2-a1)Man + Dolichol phosphate | cytosol | - | Pren_g11241 | -
dolichyl-phosphate-mannose-glycolipid alpha-mannosyltransferase (doldpglcnacglcnacman(man(man)manman)manmanman) | PP-Dol(-a1)GlcNAc(4-b1)GlcNAc(4-b1)Man[(6-a1)Man(3-a1)Man(2-a1)Man](3-a1)Man(2-a1)Man(2-a1)Man + Dolichyl phosphate D-mannose → PP-Dol(-a1)GlcNAc(4-b1)GlcNAc(4-b1)Man[(6-a1)Man[(6-a1)Man](3-a1)Man(2-a1)Man](3-a1)Man(2-a1)Man(2-a1)Man + Dolichol phosphate | cytosol | - | Pren_g12139 | -
alpha-1,2-mannosyltransferase_(doldpglcnacglcnacman(man(manman)manman)manmanman) | PP-Dol(-a1)GlcNAc(4-b1)GlcNAc(4-b1)Man[(6-a1)Man[(6-a1)Man](3-a1)Man(2-a1)Man](3-a1)Man(2-a1)Man(2-a1)Man + Dolichyl phosphate D-mannose → PP-Dol(-a1)GlcNAc(4-b1)GlcNAc(4-b1)Man[(6-a1)Man[(6-a1)Man(2-a1)Man](3-a1)Man(2-a1)Man](3-a1)Man(2-a1)Man(2-a1)Man + Dolichol phosphate | cytosol | - | Pren_g07863 | -
alpha-1,3-glucosyltransferase_(doldpglcnacglcnacman(man(manman)manman)manmanmanglc) | PP-Dol(-a1)GlcNAc(4-b1)GlcNAc(4-b1)Man[(6-a1)Man[(6-a1)Man(2-a1)Man](3-a1)Man(2-a1)Man](3-a1)Man(2-a1)Man(2-a1)Man + Dolichyl beta-D-glucosyl phosphate → PP-Dol(-a1)GlcNAc(4-b1)GlcNAc(4-b1)Man[(6-a1)Man[(6-a1)Man(2-a1)Man](3-a1)Man(2-a1)Man](3-a1)Man(2-a1)Man(2-a1)Man(3-a1)Glc + Dolichol phosphate | cytosol | - | Pren_g10729 | -
alpha-1,3-glucosyltransferase_(doldpglcnacglcnacman(man(manman)manman)manmanmanglcglc) | PP-Dol(-a1)GlcNAc(4-b1)GlcNAc(4-b1)Man[(6-a1)Man[(6-a1)Man(2-a1)Man](3-a1)Man(2-a1)Man](3-a1)Man(2-a1)Man(2-a1)Man(3-a1)Glc + Dolichyl beta-D-glucosyl phosphate → PP-Dol(-a1)GlcNAc(4-b1)GlcNAc(4-b1)Man[(6-a1)Man[(6-a1)Man(2-a1)Man](3-a1)Man(2-a1)Man](3-a1)Man(2-a1)Man(2-a1)Man(3-a1)Glc(3-a1)Glc + Dolichol phosphate | cytosol | - | Pren_g01076 or Pren_g10729 | -
alpha-1,2-glucosyltransferase_(doldpglcnacglcnacman(man(manman)manman)manmanmanglcglcglc) | PP-Dol(-a1)GlcNAc(4-b1)GlcNAc(4-b1)Man[(6-a1)Man[(6-a1)Man(2-a1)Man](3-a1)Man(2-a1)Man](3-a1)Man(2-a1)Man(2-a1)Man(3-a1)Glc(3-a1)Glc + Dolichyl beta-D-glucosyl phosphate → PP-Dol(-a1)GlcNAc(4-b1)GlcNAc(4-b1)Man[(6-a1)Man[(6-a1)Man(2-a1)Man](3-a1)Man(2-a1)Man](3-a1)Man(2-a1)Man(2-a1)Man(3-a1)Glc(3-a1)Glc(2-a1)Glc + Dolichol phosphate | cytosol | - | Pren_g10411 | -
dolichyl-diphosphooligosaccharide-protein_glycotransferase | protein-linked asparagine residue (N-glycosylation site) + PP-Dol(-a1)GlcNAc(4-b1)GlcNAc(4-b1)Man[(6-a1)Man[(6-a1)Man(2-a1)Man](3-a1)Man(2-a1)Man](3-a1)Man(2-a1)Man(2-a1)Man(3-a1)Glc(3-a1)Glc(2-a1)Glc → Asn(-b1)GlcNAc(4-b1)GlcNAc(4-b1)Man[(6-a1)Man[(6-a1)Man(2-a1)Man](3-a1)Man(2-a1)Man](3-a1)Man(2-a1)Man(2-a1)Man(3-a1)Glc(3-a1)Glc(2-a1)Glc + Dolichyl diphosphate | cytosol | - | Pren_g09527 and Pren_g00838 and Pren_g02765 and Pren_g01613 and Pren_g10096 and Pren_g01152 | -
mannosyl-oligosaccharide glucosidase (asnglcnacglcnacman(man(manman)manman)manmanmanglcglc) (glc-A) | Asn(-b1)GlcNAc(4-b1)GlcNAc(4-b1)Man[(6-a1)Man[(6-a1)Man(2-a1)Man](3-a1)Man(2-a1)Man](3-a1)Man(2-a1)Man(2-a1)Man(3-a1)Glc(3-a1)Glc(2-a1)Glc + H2O → Asn(-b1)GlcNAc(4-b1)GlcNAc(4-b1)Man[(6-a1)Man[(6-a1)Man(2-a1)Man](3-a1)Man(2-a1)Man](3-a1)Man(2-a1)Man(2-a1)Man(3-a1)Glc(3-a1)Glc + alpha-D-glucose | cytosol | - | Pren_g08704 | -
glucan 1,3-alpha-glucosidase (asnglcnacglcnacman(man(manman)manman)manmanmanglc) (glc-A) | Asn(-b1)GlcNAc(4-b1)GlcNAc(4-b1)Man[(6-a1)Man[(6-a1)Man(2-a1)Man](3-a1)Man(2-a1)Man](3-a1)Man(2-a1)Man(2-a1)Man(3-a1)Glc(3-a1)Glc + H2O → Asn(-b1)GlcNAc(4-b1)GlcNAc(4-b1)Man[(6-a1)Man[(6-a1)Man(2-a1)Man](3-a1)Man(2-a1)Man](3-a1)Man(2-a1)Man(2-a1)Man(3-a1)Glc + alpha-D-glucose | cytosol | - | Pren_g00106 | -
glucan 1,3-alpha-glucosidase (asnglcnacglcnacman(man(manman)manman)manmanman) (glc-A) | Asn(-b1)GlcNAc(4-b1)GlcNAc(4-b1)Man[(6-a1)Man[(6-a1)Man(2-a1)Man](3-a1)Man(2-a1)Man](3-a1)Man(2-a1)Man(2-a1)Man(3-a1)Glc + H2O → Asn(-b1)GlcNAc(4-b1)GlcNAc(4-b1)Man[(6-a1)Man[(6-a1)Man(2-a1)Man](3-a1)Man(2-a1)Man](3-a1)Man(2-a1)Man(2-a1)Man + alpha-D-glucose | cytosol | - | Pren_g00106 | -
mannosyl-oligosaccharide 1,2-alpha-mannosidase (asnglcnacglcnacman(man(man)man)man) | Asn(-b1)GlcNAc(4-b1)GlcNAc(4-b1)Man[(6-a1)Man[(6-a1)Man(2-a1)Man](3-a1)Man(2-a1)Man](3-a1)Man(2-a1)Man(2-a1)Man + 4 H2O → Asn(-b1)GlcNAc(4-b1)GlcNAc(4-b1)Man[(6-a1)Man[(6-a1)Man](3-a1)Man](3-a1)Man + 4 D-Mannose | cytosol | - | Pren_g04437 or Pren_g11180 or Pren_g05296 or Pren_g04437 or Pren_g11180 or Pren_g04437 or Pren_g11180 or Pren_g05296 | -
mannosyl-oligosaccharide 1,3-1,6-alpha-mannosidase (asnglcnacglcnacman(man)man) | Asn(-b1)GlcNAc(4-b1)GlcNAc(4-b1)Man[(6-a1)Man[(6-a1)Man](3-a1)Man](3-a1)Man + 2 H2O → Asn(-b1)GlcNAc(4-b1)GlcNAc(4-b1)Man[(6-a1)Man](3-a1)Man + 2 D-Mannose | cytosol | - | Pren_g05303 | -
glucan 1,3-alpha-glucosidase (asnglcnacglcnacman(man(manman)manman)manmanman) (glc-B) | Asn(-b1)GlcNAc(4-b1)GlcNAc(4-b1)Man[(6-a1)Man[(6-a1)Man(2-a1)Man](3-a1)Man(2-a1)Man](3-a1)Man(2-a1)Man(2-a1)Man(3-a1)Glc + H2O → Asn(-b1)GlcNAc(4-b1)GlcNAc(4-b1)Man[(6-a1)Man[(6-a1)Man(2-a1)Man](3-a1)Man(2-a1)Man](3-a1)Man(2-a1)Man(2-a1)Man + beta-D-glucose | cytosol | - | Pren_g00106 | -
glucan 1,3-alpha-glucosidase (asnglcnacglcnacman(man(manman)manman)manmanmanglc) (glc-B) | Asn(-b1)GlcNAc(4-b1)GlcNAc(4-b1)Man[(6-a1)Man[(6-a1)Man(2-a1)Man](3-a1)Man(2-a1)Man](3-a1)Man(2-a1)Man(2-a1)Man(3-a1)Glc(3-a1)Glc + H2O → Asn(-b1)GlcNAc(4-b1)GlcNAc(4-b1)Man[(6-a1)Man[(6-a1)Man(2-a1)Man](3-a1)Man(2-a1)Man](3-a1)Man(2-a1)Man(2-a1)Man(3-a1)Glc + beta-D-glucose | cytosol | - | Pren_g00106 | -
mannosyl-oligosaccharide glucosidase (asnglcnacglcnacman(man(manman)manman)manmanmanglcglc) (glc-B) | Asn(-b1)GlcNAc(4-b1)GlcNAc(4-b1)Man[(6-a1)Man[(6-a1)Man(2-a1)Man](3-a1)Man(2-a1)Man](3-a1)Man(2-a1)Man(2-a1)Man(3-a1)Glc(3-a1)Glc(2-a1)Glc + H2O → Asn(-b1)GlcNAc(4-b1)GlcNAc(4-b1)Man[(6-a1)Man[(6-a1)Man(2-a1)Man](3-a1)Man(2-a1)Man](3-a1)Man(2-a1)Man(2-a1)Man(3-a1)Glc(3-a1)Glc + beta-D-glucose | cytosol | - | Pren_g08704 | -
dolichyl-diphosphate_phosphohydrolase | Dolichyl diphosphate + H2O → Dolichol phosphate + Phosphate | cytosol | 3.6.1.43 | - | -
dolichyl-phosphate_beta-D-mannosyltransferase | Dolichol phosphate + GDP-D-mannose → Dolichyl phosphate D-mannose + GDP | cytosol | - | Pren_g11516 | -
UDP-GlcNAc:dolichyl-phosphate_N-acetylglucosaminephosphotransferase | Dolichol phosphate + UDP-N-acetyl-D-glucosamine → PP-Dol(-a1)GlcNAc + UMP | cytosol | - | Pren_g07888 | -
UDP-GlcNAc:dolichyl-pyrophosphoryl-GlcNAc GlcNAc transferase | PP-Dol(-a1)GlcNAc + UDP-N-acetyl-D-glucosamine → PP-Dol(-a1)GlcNAc(4-b1)GlcNAc + UDP | cytosol | - | Pren_g09527 and Pren_g00838 and Pren_g02765 and Pren_g01613 and Pren_g10096 and Pren_g01152 | -
dolichyl-phosphate_beta-glucosyltransferase | Dolichol phosphate + UDP-glucose → Dolichyl beta-D-glucosyl phosphate + UDP | cytosol | 2.4.1.117 | Pren_g09045 | -

Genes: Pren_g09625, Pren_g04437, Pren_g10801, Pren_g09243, Pren_g09527, Pren_g00838, Pren_g02765, Pren_g01613, Pren_g10096, Pren_g01152, Pren_g10729, Pren_g01076, Pren_g10411, Pren_g11516, Pren_g05225, Pren_g12139, Pren_g07863, Pren_g11241, Pren_g09894, Pren_g07888, Pren_g08704, Pren_g00106, Pren_g11180, Pren_g05296, Pren_g05303, Pren_g09045, Pren_g09825, Pren_g02168, Pren_g09123, Pren_g02741, Pren_g12122, Pren_g00387, Pren_g05761